# Cardiolipin Biosynthesis CL(10:0/12:0/15:1(9Z)/29:0) (PW003806)

Organism: Saccharomyces cerevisiae S288C
Source: YMDB

## Proteins
Probable 1-acyl-sn-glycerol-3-phosphate acyltransferase (SLC1, YDL052C, P33333); Glycerol-3-phosphate O-acyltransferase 1 (GPT1, YBL011W, P32784); Glycerol-3-phosphate O-acyltransferase 2 (GPT2, YKR067W, P36148); Lysophospholipid acyltransferase (ALE1, YOR175C, Q08548); CDP-diacylglycerol--glycerol-3-phosphate 3-phosphatidyltransferase (PGS1, YCL004W, P25578); Phosphatidate cytidylyltransferase (CDS1, YBR029C, P38221); Cardiolipin synthase (CRD1, YDL142C, Q07560); Lipase 5 (TGL5, YOR081C, Q12043); Lipase 4 (TGL4, YKR089C, P36165); Phosphatidylglycerophosphatase GEP4, mitochondrial (GEP4, YHR100C, P38812); Taz1p (N1NWI7); Cld1p (N1P9W4); Mitochondrial distribution and morphology protein 35 (MDM35, YKL053C-A, O60200); Mitochondrial distribution and morphology protein 10 (MDM10, YAL010C, P18409); Maintenance of mitochondrial morphology protein 1 (MMM1, YLL006W, P41800); Mitochondrial distribution and morphology protein 34 (MDM34, YGL219C, P53083); Phosphatidate cytidylyltransferase, mitochondrial (TAM41, YGR046W, P53230); Protein UPS1, mitochondrial (UPS1, YLR193C, Q05776); Lysophosphatidic acid:oleoyl-CoA acyltransferase 1 (LOA1, YPR139C, Q06508); Mitochondrial distribution and morphology protein 12 (MDM12, YOL009C, Q92328)

## Metabolites
Coenzyme A; Glycerol 3-phosphate; Pyrophosphate; LPA(16:0/0:0); Cytidine triphosphate; Palmityl-CoA; Dihydroxyacetone phosphate; Cytidine monophosphate; NADPH; NADP; hexadec-2-enoyl-CoA; palmitoyl-CoA; hydron; water; phosphate; PA(16:0/16:1(9Z)); CL(10:0/12:0/15:1(9Z)/29:0); 1-MLCL(0:0/16:0/16:0/16:0); 2-MLCL(16:0/16:0/16:0/0:0); CDP-DG(10:0/12:0); CDP-DG(15:1(9Z)/29:0); PA(10:0/12:0); PGP(16:0/16:0); PG(16:0/16:0); Glycerone phosphate

## Reactions of these enzymes among the pathway's metabolites
1. PA(10:0/12:0) + Hydrogen Ion + Cytidine triphosphate => Pyrophosphate + CDP-DG(10:0/12:0); enzyme: Phosphatidate cytidylyltransferase (CDS1), Phosphatidate cytidylyltransferase, mitochondrial (TAM41)
2. CDP-DG(10:0/12:0) + Glycerol 3-phosphate => PGP(16:0/16:0) + Hydrogen Ion + Cytidine monophosphate; enzyme: CDP-diacylglycerol--glycerol-3-phosphate 3-phosphatidyltransferase (PGS1)
3. PGP(16:0/16:0) + water => phosphate + PG(16:0/16:0); enzyme: Phosphatidylglycerophosphatase GEP4, mitochondrial (GEP4)
4. PG(16:0/16:0) + CDP-DG(15:1(9Z)/29:0) => Cytidine monophosphate + Hydrogen Ion + CL(10:0/12:0/15:1(9Z)/29:0); enzyme: Cardiolipin synthase (CRD1)
5. CL(10:0/12:0/15:1(9Z)/29:0) => 1-MLCL(0:0/16:0/16:0/16:0); enzyme: Cld1p (N1P9W4)
6. 2-MLCL(16:0/16:0/16:0/0:0) => CL(10:0/12:0/15:1(9Z)/29:0); enzyme: Taz1p (N1NWI7)